Exchange and demand reactions in an organism or community that the file does not name
Subsystem of S87_minglc_871_04-11-2021 (andreas-wagner-uzh/community-assembly-2022), a genome-scale metabolic model of an organism or community that the file does not name. It holds 315 reactions.

Boundary reactions, extracellular space, leaves the system: g3ps; Glucuronate; kdo2-lipid iva; D-Lactate; progly; 3'-CMP; octanoate; Succinate; Pyruvate; Acetaldehyde; malttr; hacolipa; acolipa; glyc3p; ttdca; din; udpacgal; gtp; for; chol; 3amp; glcr; no; 3gmp; gal; idon-L; fald; 3ump; tyr-L; trp-L; D-Malate; acmum; tyrp; tre; adn; cit; csn; fuc-L; arab-L; pppn; ins; udpgal; g3pi; galctn-L; dca; tma; butso3; so2; ddca; cgly; LalaDgluMdapDala; manglyc; adocbl; malthx; ala-L; gly; gthrd; fecrm; xyl-D; fe3; maltpt; no3; so3; cys-D; melib; lipa_cold; skm; feenter; asn-L; cytd; xylu-L; fe3dhbzs; feoxam; udpg; oxam; ptrc; thm; dgmp; ac; peamn; duri; cpgn; 4hba; acac; cys-L; uacgam; gmp; glyc; 3hcinnm; gam6p; his-L; eca4colipa; h2o2; etoh; gua; ade; ump; 23cump; sulfac; rib-D; acgam; 12ppd-R; nac; xmp; 12ppd-S; cbl1; 3hpppn; colipa; 4-hydroxy-5-methyl-3(2H)-furanone; gam; cpgn-un; metsox-S-L; dump; ser-D; cu; 2,5-Diaminopentanoate; tmao; thrp; halipa; fruur; gln-L; glyb; no2; 23cgmp; pro-L; acnam; hdca; n2o; lys-L; akg; hxan; frulys; ile-L; uri; mso3; pacald; lipa; lac-L; man6p; 23dappa; 26dap-M; glyald; taur; 23ccmp; enlipa; pnto-R; dimp; fe3hox; dtmp; glyc2p.

Boundary reactions, extracellular space, leaves the system: gdp; psclys; 2ddglcn; dms; nmn; ppt; mnl; Sorbitol; 5dglcn; alltn; acser; 34dhpac; hxa; tym; tartr-L; inost; g3pg; 14glucan; alaala; but; cmp; ppa; enter; ser-L; f6p; galct-D; anhgm; xtsn; etha; aacald; asp-L; ura; dAMP; fe3dcit; 4abut; metsox-R-L; rmn; 15dap; xan; dopa; glyclt; 23camp; fru; ocdcea; ocdca; galur; pser-L; dcyt; thr-L; hdcea; malt; fe3hox-un; tcynt; gal1p; hom-L; met-D; indole; r5p; g1p; dha; thym; g3pc; sucr; ttdcea; dgsn; lyx-L; acgam1p; orot; galctn-D; cyan; met-L; ppal; cynt; thymd; dad-2; isetac; Fumarate; tsul; leu-L; ethso3; h2s; LalaDgluMdap; gal-bD; ascb-L; pheme; imp; val-L; gsn; ala-B; glu-L; arg-L; dmso; all-D; amp; minohp; urea; acmana; arbtn; arbtn; g3pe; h2; dcmp; fecrm-un; Glycerate; 5'-deoxyribose; acgal; feoxam-un; galt; maltttr; lcts; agm; ala-D; glcn; mmet; spmd; glcur1p; udpglcur; g6p; acgal1p; phe-L; man; mal-L; 4hoxpacd; 3-Hydroxypropanoate; C01013; 5-Methylthio-D-ribose; C03089; L-alanine-D-glutamate; L-alanine-L-glutamate; Arbutin; C06186; Aerobactin; Biotin; C00120; N,N'-diacetylchitobiose; C01674; Core oligosaccharide lipid A diphosphate; fe3hox-un; feoxam-un; L-Galactonate; C15930; Lipoate; C00725; Methanol; C00132; metsox_S__L_e; L-Methionine Sulfoxide; Pyridoxamine; C00534; Pyridoxal; C00250; Pyridoxine; C00314; Quinate; C00296; D-tartrate; C02107.

Boundary reactions, extracellular space, both ways: mg2; o2; cu2; so4; glc-D; pi; h2o; ca2; co2; mobd; Chloride; fe2; mn2; ni2; zn2; cobalt2; k; h; nh4; Chloride; C00698.

Boundary reactions, cytosol, leaves the system: amob; 4crsol.